1261062.4 (emmamglass/bacterialvaginosis_interactions): Streptomycin biosynthesis
Organism: Gardnerella pickettii JCP8017A
6 reactions and 8 genes.
The model file names no subsystems; reactions are grouped by the subsystem or pathway that their identifiers have in BiGG, VMH, KEGG or MetaCyc, so a group may be only a fragment of its pathway.
Gene identifiers with a prefix, such as gvg:HMPREF0421_20399, appear to be sequence matches in KEGG and can belong to other species.

- TTP + Glucose-1-phosphate ⇌ PPi + dTDPglucose in the cytosol. Dttp:Alpha-D-Glucose-1-Phosphate Thymidylyltransferase (EC 2.7.7.24), encoded by gvg:HMPREF0421_20399.
- dTDPglucose → dTDP-4-oxo-6-deoxy-D-glucose + H2O in the cytosol. Dtdp-Glucose 4,6-Dehydratase (EC 4.2.1.46), encoded by gvh:HMPREF9231_1155.
- dTDP-4-oxo-6-deoxy-D-glucose ⇌ dTDP-4-oxo-L-rhamnose in the cytosol. dTDP-4-dehydro-6-deoxy-D-glucose 3,5-epimerase (EC 5.1.3.13), encoded by mhos:CXR34_13810.
- ATP + D-Glucose ⇌ ADP + H+ + D-glucose-6-phosphate in the cytosol. Hexokinase (EC 2.7.1.1, 2.7.1.2), encoded by pmo:Pmob_0855 or gvg:HMPREF0421_20897 or gvg:HMPREF0421_20174.
- 6-O-phosphonato-alpha-D-glucopyranose → Inositol 3-phosphate in the cytosol. 1D-myo-inositol-3-phosphate lyase (isomerizing) (EC 5.5.1.4), encoded by gvg:HMPREF0421_20264.
- Inositol 3-phosphate + H2O → Phosphate + L-Inositol in the cytosol. Myo-Inositol-1(Or 4)-Monophosphatase (EC 3.1.3.25), encoded by gvg:HMPREF0421_20796.